2702.103 (emmamglass/Gardnerella_Pangenome): Primary bile acid biosynthesis
Organism: Gardnerella vaginalis
4 reactions and 1 gene.
The model file names no subsystems; reactions are grouped by the subsystem or pathway that their identifiers have in BiGG, VMH, KEGG or MetaCyc, so a group may be only a fragment of its pathway.
The model names genes by KEGG entries, such as metg:HT051_02635. These are probably homologs, not this organism's own genes.

- Glycochenodeoxycholate + H2O <=> Glycine + Chenodiol in the cytosol. Glycochenodeoxycholate amidohydrolase (EC 3.5.1.24), encoded by metg:HT051_02635.
- Glycocholate + H2O <=> Cholate + Glycine in the cytosol. Glycocholate amidohydrolase (EC 3.5.1.24), encoded by metg:HT051_02635.
- Taurocholate + H2O <=> Taurine + Cholate in the cytosol. Taurocholate amidohydrolase (EC 3.5.1.24), encoded by metg:HT051_02635.
- Taurochenodeoxycholate + H2O <=> Taurine + Chenodiol in the cytosol. chenodeoxycholoyltaurine amidohydrolase (EC 3.5.1.24, 3.5.1.74), encoded by metg:HT051_02635.